One subsystem of AGORA2 Bacillus cereus BAG3O 1, a genome-scale metabolic model of Bacillus cereus BAG3O 1, version 2.01: 77 reactions and 73 genes.

- 2,3-cyclic UMP(1-) + Water → 3-UMP(2-) + proton in the cytosol. 2,3-Cyclic UMP 3-nucleotidohydrolase (EC 3.1.4.16), encoded by WP_033659750.1 or WP_016086393.1 or KQ1_RS18160 or KQ1_RS26390 or KQ1_RS20645 or KQ1_RS13205. MetaNetX MNXR34.
- 2,3-Cyclic CMP + Water → 3-cmp + proton in the cytosol. 2,3-Cyclic CMP 3-nucleotidohydrolase (EC 3.1.4.16), encoded by WP_033659750.1 or WP_016086393.1 or KQ1_RS18160 or KQ1_RS26390 or KQ1_RS20645 or KQ1_RS13205. MetaNetX MNXR35.
- 2,3-Cyclic AMP + Water → 3-AMP(2-) + proton in the cytosol. 2,3-Cyclic AMP 3-nucleotidohydrolase (EC 3.1.4.16), encoded by KQ1_RS18160 or WP_016086393.1 or WP_033659750.1 or KQ1_RS13205 or KQ1_RS20645 or KQ1_RS26390. MetaNetX MNXR36.
- 2,3-Cyclic GMP + Water → 3-GMP + proton in the cytosol. 2,3-Cyclic GMP 3-nucleotidohydrolase (EC 3.1.4.16), encoded by KQ1_RS26390 or KQ1_RS20645 or KQ1_RS13205 or WP_016086393.1 or WP_033659750.1 or KQ1_RS18160. MetaNetX MNXR37.
- AMP + ATP ⇌ 2 ADP in the cytosol. Adenylate Kinase (EC 2.7.4.3), encoded by 1085388.3.120_17.peg. Rhea 12976; KEGG R00127; MetaNetX MNXR95450.
- AMP + GTP ⇌ ADP + GDP in the cytosol. Adentylate Kinase (GTP) (EC 2.7.4.10, 2.7.4.4), encoded by 1085388.3.120_17.peg. MetaNetX MNXR95452.
- ATP → 3,5-cyclic AMP(1-) + Diphosphate in the cytosol. Adenylate Cyclase (EC 4.6.1.1), encoded by KQ1_RS05805 or KQ1_RS05805. Rhea 15392; KEGG R00089; MetaNetX MNXR95444.
- ADPribose + Water → AMP + 2 proton + alpha-D-Ribose 5-phosphate in the cytosol. ADPribose Diphosphatase (EC 3.6.1.13), encoded by KQ1_RS20505. MetaNetX MNXR95480.
- Water + adenosine 3,5-bismonophosphate(4-) → AMP + hydrogenphosphate in the cytosol. 3, 5-Bisphosphate Nucleotidase (EC 3.1.3.7, 3.1.3.97), no gene assigned. Rhea 10043; KEGG R00188; MetaNetX MNXR96321.
- ATP + Cytidine → ADP + CMP + proton in the cytosol. ATPcytidine 5-Phosphotransferase (EC 2.7.1.213, 2.7.1.48), encoded by KQ1_RS21910 or (WP_016087375.1 or WP_000537082.1 or KQ1_RS14600 or KQ1_RS15275). Rhea 24677; KEGG R00513; MetaNetX MNXR97041.
- Cytidine + GTP → CMP + GDP + proton in the cytosol. cytidine kinase (GTP) (EC 2.7.1.213, 2.7.1.48), encoded by KQ1_RS21910 or (KQ1_RS14600 or KQ1_RS15275 or WP_000537082.1 or WP_016087375.1). Rhea 28165; KEGG R00517; MetaNetX MNXR97042.
- ATP + CMP ⇌ ADP + CDP in the cytosol. Cytidylate Kinase (CMP) (EC 2.7.4.14, 2.7.4.25), encoded by KQ1_RS07255 or WP_016088650.1. Rhea 11603; KEGG R00512; MetaNetX MNXR97047.
- AMP + CTP ⇌ ADP + CDP in the cytosol. adenylate kinase (CTP), encoded by 1085388.3.120_17.peg.
- ATP + CDP ⇌ ADP + CTP in the cytosol. Nucleoside-Diphosphate Kinase (ATP:CDP) (EC 2.7.4.6), encoded by KQ1_RS07345 or WP_000415885.1. Rhea 25240; KEGG R00570; MetaNetX MNXR101936.
- CTP + Reduced thioredoxin → dCTP + Water + Oxidized thioredoxin in the cytosol. ribonucleoside-triphosphate reductase (CTP) (EC 1.17.4.2), encoded by KQ1_RS17715. KEGG R02022; MetaNetX MNXR104076.
- AMP + dCTP ⇌ ADP + dCDP in the cytosol. adenylate kinase (dCTP), encoded by 1085388.3.120_17.peg.
- ATP + dCMP ⇌ ADP + dCDP in the cytosol. Cytidylate Kinase (dCMP) (EC 2.7.4.13, 2.7.4.14, 2.7.4.25), encoded by WP_016088650.1 or KQ1_RS07255. Rhea 25097; KEGG R01665; MetaNetX MNXR97053.
- ATP + dCDP ⇌ ADP + dCTP in the cytosol. Nucleoside-Diphosphate Kinase (ATP:dCDP) (EC 2.7.4.6), encoded by KQ1_RS07345 or WP_000415885.1. Rhea 27681; KEGG R02326; MetaNetX MNXR101939.
- CDP + Reduced thioredoxin → dCDP + Water + Oxidized thioredoxin in the cytosol. Ribonucleoside-Diphosphate Reductase (CDP) (EC 1.17.4.1), encoded by KQ1_RS06555 and KQ1_RS06535 and unknown gene. KEGG R02024; MetaNetX MNXR104064.
- ATP + Deoxyuridine → ADP + dUMP + proton in the cytosol. Deoxyuridine Kinase (ATP:Deoxyuridine) (EC 2.7.1.145, 2.7.1.21), encoded by (KQ1_RS28645 or WP_000281086.1) or WP_016133981.1. Rhea 28209; KEGG R02099; MetaNetX MNXR97817.
- dUMP + 5,10-Methylenetetrahydrofolate → 7,8-Dihydrofolate + dTMP in the cytosol. Thymidylate Synthase (EC 2.1.1.45), encoded by 1085388.3.2182_20.peg. KEGG R02101; MetaNetX MNXR104889.
- ATP + dTMP → ADP + dTDP in the cytosol. DTMP Kinase (EC 2.7.4.12, 2.7.4.13, 2.7.4.9), encoded by KQ1_RS00110 or WP_016085319.1. Rhea 13520; KEGG R02094; MetaNetX MNXR97804.
- AMP + dTTP ⇌ ADP + dTDP in the cytosol. adenylate kinase (dTTP), encoded by 1085388.3.120_17.peg.
- ATP + dTDP ⇌ ADP + dTTP in the cytosol. Nucleoside-Diphosphate Kinase (ATP:dTDP) (EC 2.7.4.6), encoded by KQ1_RS07345 or WP_000415885.1. Rhea 27685; KEGG R02093; MetaNetX MNXR101937.
- ATP + dUMP ⇌ ADP + dUDP in the cytosol. ATP:dUMP Phosphotransferase (EC 3.2.1.18), encoded by (WP_001257740.1 or KQ1_RS19360) or WP_016085319.1. MetaNetX MNXR70065.
- AMP + dUTP ⇌ ADP + dUDP in the cytosol. adenylate kinase (dUTP), encoded by 1085388.3.120_17.peg.
- ATP + dUDP ⇌ ADP + dUTP in the cytosol. Nucleoside-Diphosphate Kinase (ATP:dUDP) (EC 2.7.4.6), encoded by KQ1_RS07345 or WP_000415885.1. Rhea 28585; KEGG R02331; MetaNetX MNXR101938.
- Deoxyuridine + hydrogenphosphate ⇌ 2-Deoxy-D-ribose 1-phosphate + uracil in the cytosol. Deoxyuridine Phosphorylase (EC 2.4.2.1, 2.4.2.2, 2.4.2.3, 2.4.2.4), encoded by (KQ1_RS20465 or KQ1_RS26785 or KQ1_RS07090) or (KQ1_RS09010 or KQ1_RS20460 or WP_002108542.1 or WP_016086426.1) or (WP_016086425.1 or WP_000110708.1). Rhea 22827; KEGG R02484; MetaNetX MNXR97818.
- Water + Inosine → Hypoxanthine + D-ribose in the cytosol. Inosine hydrolase (EC 3.2.2.8), encoded by (KQ1_RS17450 or KQ1_RS27565 or KQ1_RS14065 or KQ1_RS12925 or KQ1_RS11615 or KQ1_RS04375 or WP_001223688.1 or WP_016087665.1) or WP_016135432.1. MetaNetX MNXR69281.
- ATP + GDP ⇌ ADP + GTP in the cytosol. Nucleoside-Diphosphate Kinase (ATP:GDP) (EC 2.7.4.6), encoded by KQ1_RS07345 or WP_000415885.1. Rhea 27689; KEGG R00330; MetaNetX MNXR96119.
- ATP + dIDP ⇌ ADP + dITP(4-) in the cytosol. Nucleoside-Diphosphate Kinase (ATP:DIDP) (EC 2.7.4.6), encoded by WP_000415885.1. Rhea 30942; KEGG R03530; MetaNetX MNXR101934.
- ATP + UDP ⇌ ADP + UTP in the cytosol. Nucleoside-Diphosphate Kinase (ATP:UDP) (EC 2.7.4.6), encoded by 1085388.3.1457_16.peg. Rhea 25101; KEGG R00156; MetaNetX MNXR101935.
- ATP + Ammonium + UTP → ADP + CTP + 2 proton + hydrogenphosphate in the cytosol. CTP Synthase (NH3) (EC 6.3.4.2), encoded by KQ1_RS28685 or (WP_000412328.1 or KQ1_RS23140). Rhea 16600; KEGG R00571; MetaNetX MNXR96944.
- Cytidine + UTP → CMP + proton + UDP in the cytosol. UTPcytidine 5-phosphotransferase (EC 2.7.1.48), encoded by KQ1_RS21910 or (WP_016087375.1 or WP_000537082.1 or KQ1_RS15275 or KQ1_RS14600). MetaNetX MNXR73672.
- Reduced thioredoxin + UTP → dUTP + Water + Oxidized thioredoxin in the cytosol. ribonucleoside-triphosphate reductase (UTP) (EC 1.17.4.2), encoded by KQ1_RS17715. KEGG R02023; MetaNetX MNXR104079.
- AMP + UTP ⇌ ADP + UDP in the cytosol. Uridine triphosphate:AMP phosphotransferase (EC 2.7.4.10), encoded by 1085388.3.120_17.peg. MetaNetX MNXR73615.
- ATP + Nucleoside phosphate ⇌ ADP + Nucleoside diphosphate in the cytosol. ATP:nucleoside-phosphate phosphotransferase, encoded by WP_001257740.1 or KQ1_RS19360.
- AMP + Water → Adenosine + hydrogenphosphate in the cytosol. 5-Nucleotidase (AMP) (EC 3.1.3.5), encoded by KQ1_RS24880 or KQ1_RS20535. Rhea 29378; KEGG R00183; MetaNetX MNXR102037.
- Adenosine + ATP → ADP + AMP + proton in the cytosol. Adenosine Kinase (EC 2.7.1.20, 2.7.1.74), encoded by WP_016086010.1 or KQ1_RS22895. Rhea 20827; KEGG R00185; MetaNetX MNXR95456.
- Adenosine + hydrogenphosphate ⇌ Adenine + alpha-D-Ribose 1-phosphate in the cytosol. Purine-Nucleoside Phosphorylase (Adenosine) (EC 2.4.2.1), encoded by (KQ1_RS07090 or KQ1_RS20465 or KQ1_RS26785) or (WP_000110708.1 or WP_016086425.1). Rhea 27645; KEGG R01561; MetaNetX MNXR103343.
- Adenine + Water + proton → Hypoxanthine + Ammonium in the cytosol. adenine deaminase (EC 3.5.4.2), encoded by WP_016134790.1 or KQ1_RS14665. Rhea 23691; KEGG R01244; MetaNetX MNXR95443.
- hydrogenphosphate + xanthosine ⇌ alpha-D-Ribose 1-phosphate + Xanthine in the cytosol. Purine-Nucleoside Phosphorylase (Xanthosine) (EC 2.4.2.-, 2.4.2.1), encoded by (KQ1_RS26785 or KQ1_RS20465 or KQ1_RS07090) or (WP_016086425.1 or WP_000110708.1). Rhea 27641; KEGG R02297; MetaNetX MNXR103349.
- Water + Guanosine 3,5-bis(diphosphate) → GDP + Diphosphate in the cytosol. guanosine-3,5-bis(diphosphate) 3-diphosphatase (EC 3.1.7.2), encoded by KQ1_RS13750. MetaNetX MNXR69771.
- ADP + Reduced thioredoxin → dADP + Water + Oxidized thioredoxin in the cytosol. Ribonucleoside-Diphosphate Reductase (ADP) (EC 1.17.4.1), encoded by KQ1_RS06535 and unknown gene and KQ1_RS06555. KEGG R02017; MetaNetX MNXR104060.
- AMP + dATP ⇌ ADP + dADP in the cytosol. adenylate kinase (dATP), encoded by 1085388.3.120_17.peg.
- dATP + GMP ⇌ dADP + GDP in the cytosol. guanylate kinase (GMPdATP) (EC 2.7.4.8), encoded by KQ1_RS19360 or WP_001257740.1. MetaNetX MNXR69139.
- ATP + dADP ⇌ ADP + dATP in the cytosol. Nucleoside-Diphosphate Kinase (ATP:dADP) (EC 2.7.4.6), encoded by KQ1_RS07345 or WP_000415885.1. Rhea 27677; KEGG R01137; MetaNetX MNXR101940.
- ATP + dAMP(2-) ⇌ ADP + dADP in the cytosol. ATP:AMP Phosphotransferase Ec:2.7.4.11, encoded by KQ1_RS00620 or WP_001048996.1. MetaNetX MNXR68634.
- GDP + Reduced thioredoxin → dGDP + Water + Oxidized thioredoxin in the cytosol. Ribonucleoside-Diphosphate Reductase (GDP) (EC 1.17.4.1), encoded by unknown gene and KQ1_RS06535 and KQ1_RS06555. KEGG R02019; MetaNetX MNXR104062.
- AMP + dGTP ⇌ ADP + dGDP in the cytosol. adenylate kinase (dGTP), encoded by 1085388.3.120_17.peg.
- ATP + dGMP ⇌ ADP + dGDP in the cytosol. Deoxyguanylate Kinase (dGMP:ATP) (EC 2.7.4.12, 2.7.4.13, 2.7.4.8), encoded by (KQ1_RS19360 or WP_001257740.1) or (WP_001257740.1 or KQ1_RS19360). Rhea 12700; KEGG R02090; MetaNetX MNXR97320.
- ATP + dGDP ⇌ ADP + dGTP in the cytosol. Nucleoside-Diphosphate Kinase (ATP:dGDP) (EC 2.7.4.6), encoded by KQ1_RS07345 or WP_000415885.1. Rhea 27693; KEGG R01857; MetaNetX MNXR96118.
- dGTP + Water → Deoxyguanosine + triphosphate(5-) in the cytosol. Nucleoside triphosphate tripolyhydrolase (EC 3.1.5.1), encoded by KQ1_RS13755. MetaNetX MNXR69563.
- ATP + Deoxyguanosine → ADP + dGMP + proton in the cytosol. ATP:Deoxyguanosine 5-Phosphotransferase (EC 2.7.1.113), encoded by ((KQ1_RS00045 or WP_016085325.1 or KQ1_RS00050) and (KQ1_RS00050 or KQ1_RS00045)) or (KQ1_RS00050 or WP_016085325.1 or KQ1_RS00045). MetaNetX MNXR1527.
- dGMP + Water → Deoxyguanosine + hydrogenphosphate in the cytosol. 5-Nucleotidase (dGMP) (EC 3.1.3.5, 3.1.3.89), encoded by KQ1_RS20535 or KQ1_RS24880. Rhea 29382; KEGG R01968; MetaNetX MNXR102038.
- AMP + triphosphate(5-) ⇌ ADP + Diphosphate in the cytosol. adenylate kinase (Inorganic triphosphate) (EC 2.7.4.3), encoded by KQ1_RS00620 or WP_001048996.1. MetaNetX MNXR480.
- Reduced thioredoxin + UDP → dUDP + Water + Oxidized thioredoxin in the cytosol. Ribonucleoside-Diphosphate Reductase (UDP) (EC 1.17.4.1), encoded by KQ1_RS06555 and unknown gene and KQ1_RS06535. KEGG R02018; MetaNetX MNXR104066.
- ATP + Reduced thioredoxin → dATP + Water + Oxidized thioredoxin in the cytosol. ribonucleoside-triphosphate reductase (ATP) (EC 1.17.4.2), encoded by KQ1_RS17715. KEGG R02014; MetaNetX MNXR104070.
- GTP + Reduced thioredoxin → dGTP + Water + Oxidized thioredoxin in the cytosol. ribonucleoside-triphosphate reductase (GTP) (EC 1.17.4.2), encoded by KQ1_RS17715. KEGG R02020; MetaNetX MNXR104073.
- ATP + proton + sulfate → 5-adenylyl sulfate(2-) + Diphosphate in the cytosol. Sulfate Adenylyltransferase (EC 2.7.7.4), encoded by 1085388.3.650_4.peg or 1085388.3.652_11.peg. KEGG R00529; MetaNetX MNXR104240.
- 5-adenylyl sulfate(2-) + ATP → ADP + proton + Phosphoadenosine phosphosulfate in the cytosol. Adenylyl-Sulfate Kinase (EC 2.7.1.25), encoded by 1085388.3.1366.peg. Rhea 24155; KEGG R00509; MetaNetX MNXR95159.
- ATP + Thymidine → ADP + dTMP + proton in the cytosol. Thymidine Kinase (ATP:Thymidine) (EC 2.7.1.145, 2.7.1.21), encoded by (WP_000281086.1 or KQ1_RS28645) or WP_016133981.1. KEGG R01567; MetaNetX MNXR104885.
- ATP + UMP ⇌ ADP + UDP in the cytosol. UMP Kinase (EC 2.7.4.14, 2.7.4.22, 2.7.4.4), encoded by (KQ1_RS00620 or WP_001048996.1) or (KQ1_RS19360 or WP_001257740.1). KEGG R00158; MetaNetX MNXR105118.
- L-aspartate + GTP + IMP → N6-(1,2-Dicarboxyethyl)-AMP + GDP + 2 proton + hydrogenphosphate in the cytosol. Adenylosuccinate Synthase (EC 6.3.4.4), encoded by 1085388.3.5982.peg. Rhea 15756; KEGG R01135; MetaNetX MNXR95495.
- Cytidine + ITP(3-) → CMP + proton + IDP(3-) in the cytosol. ITPcytidine 5-phosphotransferase (EC 2.7.4.14), encoded by KQ1_RS07255 or WP_016088650.1. MetaNetX MNXR73711.
- ATP + IDP(3-) ⇌ ADP + ITP(3-) in the cytosol. Nucleoside-Diphosphate Kinase (ATP:IDP) (EC 2.7.4.6), encoded by KQ1_RS07345 or WP_000415885.1. Rhea 30350; KEGG R00722; MetaNetX MNXR101941.
- ATP + 2-deoxyadenosine → ADP + dAMP(2-) + proton in the cytosol. Deoxyadenosine Kinase (EC 2.7.1.145, 2.7.1.74, 2.7.1.76), encoded by (KQ1_RS00045 or WP_016085325.1 or KQ1_RS00050) and (KQ1_RS00050 or KQ1_RS00045). Rhea 23455; KEGG R02089; MetaNetX MNXR97079.
- dAMP(2-) + Water → 2-deoxyadenosine + hydrogenphosphate in the cytosol. 5-Nucleotidase (dAMP) (EC 3.1.3.5, 3.1.3.89), encoded by KQ1_RS20535 or KQ1_RS24880. Rhea 29374; KEGG R02088; MetaNetX MNXR102036.
- ATP + GMP ⇌ ADP + GDP in the cytosol. Guanylate Kinase (GMP:ATP) (EC 2.7.4.8), encoded by (WP_001257740.1 or KQ1_RS19360) or (WP_001257740.1 or KQ1_RS19360). Rhea 20783; KEGG R00332; MetaNetX MNXR100144.
- GMP + 2 proton + Nicotinamide adenine dinucleotide phosphate - reduced → IMP + Nicotinamide adenine dinucleotide phosphate + Ammonium in the cytosol. GMP Reductase (EC 1.7.1.7), encoded by 1085388.3.5971.peg. Rhea 17188; KEGG R01134; MetaNetX MNXR100382.
- Water + IMP + Nicotinamide adenine dinucleotide → proton + Nicotinamide adenine dinucleotide - reduced + Xanthosine 5-phosphate in the cytosol. IMP Dehydrogenase (EC 1.1.1.205), encoded by 1085388.3.243_19.peg. Rhea 11711; KEGG R01130; MetaNetX MNXR100830.
- ATP + L-glutamine + Water + Xanthosine 5-phosphate → AMP + L-glutamate + GMP + 2 proton + Diphosphate in the cytosol. GMP Synthase (EC 6.3.5.2), encoded by 1085388.3.2_17.peg. Rhea 11683; KEGG R01231; MetaNetX MNXR100384.
- GMP + Water → Guanosine + hydrogenphosphate in the cytosol. 5-Nucleotidase (GMP) (EC 3.1.3.5), encoded by KQ1_RS20535 or KQ1_RS24880. Rhea 27717; KEGG R01227; MetaNetX MNXR100381.
- Guanosine + Water → Guanine + D-ribose in the cytosol. Guanosine ribohydrolase (EC 3.2.2.1), encoded by KQ1_RS11615 or KQ1_RS12925 or KQ1_RS04375 or WP_001223688.1 or WP_016087665.1 or KQ1_RS17450 or KQ1_RS27565 or KQ1_RS14065. MetaNetX MNXR69180.
- Guanosine + Water + proton ⇌ Ammonium + xanthosine in the cytosol. Guanosine Aminohydrolase (EC 3.5.4.15), encoded by KQ1_RS06840 or WP_016133974.1. KEGG R02145; MetaNetX MNXR105466.
- Water + xanthosine → D-ribose + Xanthine in the cytosol. Xanthosine hydrolase (EC 3.2.2.8), encoded by KQ1_RS11615 or KQ1_RS12925 or KQ1_RS04375 or WP_016087665.1 or WP_001223688.1 or KQ1_RS17450 or KQ1_RS27565 or KQ1_RS14065. MetaNetX MNXR70077.
- Water + Xanthosine 5-phosphate → hydrogenphosphate + xanthosine in the cytosol. 5-Nucleotidase (XMP) (EC 3.1.3.5), encoded by KQ1_RS24880 or KQ1_RS20535. Rhea 28533; KEGG R02719; MetaNetX MNXR102029.

Subsystem: Nucleotide interconversion